De Novo Triacylglycerol Biosynthesis TG(18:0/15:0/20:2(11Z,14Z)) (SMP0159360)

Organism: Bos taurus
Category: Metabolite Pathway / Metabolic
Propagated by homology from SMP0032937

Description:
A triglyceride (TG, triacylglycerol, TAG, or triacylglyceride) is an ester derived from glycerol and three fatty acids. Triglycerides are the main constituents of body fat in humans and other animals, as well as vegetable fat. They are also present in the blood to enable the bidirectional transference of adipose fat and blood glucose from the liver, and are a major component of human skin oils. (Wikipedia) De novo biosynthesis of triglycerides is also known as the phosphatidic acid pathway, and it is mainly associated with the liver and adipose tissue. All membrane-localized enzymes are coloured dark green in the image. First, dihydroxyacetone phosphate (or glycerone phosphate) from glycolysis is used by the cytosolic enzyme glycerol-3-phosphate dehydrogenase [NAD(+)] to synthesize sn-glycerol 3-phosphate. Second, the mitochondrial outer membrane enzyme glycerol-3-phosphate acyltransferase esterifies an acyl-group to the sn-1 position of sn-glycerol 3-phosphate to form 1-acyl-sn-glycerol 3-phosphate (lysophosphatidic acid or LPA). The next three steps are localized to the endoplasmic reticulum membrane. The enzyme 1-acyl-sn-glycerol-3-phosphate acyltransferase converts LPA into phosphatidic acid (1,2-diacyl-sn-glycerol 3-phosphate) by esterifying an acyl-group to the sn-2 position of the glycerol backbone. Next, magnesium-dependent phosphatidate phosphatase catalyzes the conversion of phosphatidic acid into diacylglycerol. Last, the enzyme diacylglycerol O-acyltransferase synthesizes triacylglycerol from diacylglycerol and a fatty acyl-CoA.

Proteins:
Glycerol-3-phosphate dehydrogenase [NAD(+)], cytoplasmic (GPD1, Q5EA88)

Metabolites:
Coenzyme A; DG(18:0/15:0/0:0); Dihydroxyacetone phosphate; Eicosadienoyl-CoA; Glycerol 3-phosphate; Hydrogen Ion; LysoPA(18:0/0:0); NAD; NADH; PA(18:0/15:0); Pentadecanoyl-CoA; Phosphate; Stearoyl-CoA; TG(18:0/15:0/20:2(11Z,14Z)); Water

Reactions among these elements:
1. Dihydroxyacetone phosphate + NADH => Glycerol 3-phosphate + NAD; catalyst: Glycerol-3-phosphate dehydrogenase [NAD(+)], cytoplasmic (GPD1)
2. Stearoyl-CoA + Glycerol 3-phosphate => Coenzyme A + LysoPA(18:0/0:0); catalyst: Glycerol-3-phosphate acyltransferase (GNPAT), glycerol-3-phosphate acyltransferase
3. LysoPA(18:0/0:0) + Pentadecanoyl-CoA => Coenzyme A + PA(18:0/15:0); catalyst: 1-Acyl-sn-glycerol-3-phosphate acyltransferase
4. PA(18:0/15:0) + Water => DG(18:0/15:0/0:0) + Phosphate; catalyst: Phosphatidate phosphatase
5. DG(18:0/15:0/0:0) + Eicosadienoyl-CoA => TG(18:0/15:0/20:2(11Z,14Z)) + Coenzyme A; catalyst: Diacylglycerol O-acyltransferase

References:
PMID 16305752, PMID 16276094, PMID 11860120, PMID 19393038, PMID 11827942, PMID 12077321